One subsystem of 521097.5 (emmamglass/ProbioticsAndWomensHealth), a genome-scale metabolic model of Capnocytophaga ochracea DSM 7271: 7 reactions and 8 genes.
The model file names no subsystems; reactions are grouped by the subsystem or pathway that their identifiers have in BiGG, VMH, KEGG or MetaCyc, so a group may be only a fragment of its pathway.
The model names genes by KEGG entries, such as coc:Coch_1087. These are probably homologs, not this organism's own genes.

reaction | equation | compartment | EC | gene rule | PMID
D-Fructose 1-phosphate D-glyceraldehyde-3-phosphate-lyase | D-fructose-1-phosphate <=> D-Glyceraldehyde + Glycerone-phosphate | cytosol | 4.1.2.13 | coc:Coch_1087 or coc:Coch_0110 | -
D-Allose-6-Phosphate Aldose-Ketose-Isomerase | D-Allose 6-phosphate <=> Allulose 6-phosphate | cytosol | 5.3.1.- | coc:Coch_0792 | -
Mannose-1-Phosphate Guanylyltransferase | GTP + D-Mannose1-phosphate => PPi + GDP-mannose | cytosol | 2.7.7.13 | coc:Coch_1876 | -
beta-D-Fructan fructohydrolase | Levan + H2O <=> D-Fructose | cytosol | 3.2.1.80 | coc:Coch_0223 | -
ATP:D-fructose 6-phosphotransferase | D-Fructose + ATP <=> ADP + H+ + 6-O-phosphonato-beta-D-fructofuranose | cytosol | 2.7.1.1, 2.7.1.4 | coc:Coch_0221 | -
D-mannose-6-phosphate aldose-ketose-isomerase | D-mannose-6-phosphate <=> 6-O-phosphonato-beta-D-fructofuranose | cytosol | 5.3.1.8 | coc:Coch_0458 | -
D-Mannose 6-phosphate 1,6-phosphomutase | D-Mannose1-phosphate <=> D-mannose-6-phosphate | cytosol | 5.4.2.8 | coc:Coch_1742 | -

Subsystem: Fructose and mannose metabolism